# Terpenoid backbone biosynthesis - Staphylococcus aureus subsp. aureus JKD6008 (MRSA/VISA)
KEGG pathway suk00900
Organism: Staphylococcus aureus subsp. aureus JKD6008 (MRSA/VISA) (Prokaryotes > Bacteria > Bacilli > Staphylococcus)
The steps and any description are KEGG's general ones. This genome's genes are matched to them by orthology.
Class: Metabolism > Metabolism of terpenoids and polyketides

## C10-C20 isoprenoid biosynthesis, bacteria (module M00364, complete in this genome)
1) Dimethylallyl diphosphate + Isopentenyl diphosphate => Geranyl diphosphate. Dimethylallyl diphosphate + Isopentenyl diphosphate <=> Diphosphate + Geranyl diphosphate (R01658, EC 2.5.1.1). Catalysed by geranylgeranyl diphosphate synthase, type II: ispA (SAA6008_01491).
2) Geranyl diphosphate + Isopentenyl diphosphate => trans,trans-Farnesyl diphosphate. Geranyl diphosphate + Isopentenyl diphosphate <=> Diphosphate + trans,trans-Farnesyl diphosphate (R02003, EC 2.5.1.10). Catalysed by geranylgeranyl diphosphate synthase, type II: ispA.
3) trans,trans-Farnesyl diphosphate + Isopentenyl diphosphate => Geranylgeranyl diphosphate. trans,trans-Farnesyl diphosphate + Isopentenyl diphosphate <=> Diphosphate + Geranylgeranyl diphosphate (R02061, EC 2.5.1.29). Catalysed by geranylgeranyl diphosphate synthase, type II: ispA.

## C5 isoprenoid biosynthesis, mevalonate pathway (module M00095, partly present)
1) Acetyl-CoA <=> Acetoacetyl-CoA. 2 Acetyl-CoA <=> CoA + Acetoacetyl-CoA (R00238, EC 2.3.1.9). Catalysed by acetyl-CoA C-acetyltransferase: paaJ (SAA6008_00331), vraB (SAA6008_00583).
2) Acetoacetyl-CoA + Acetyl-CoA => (S)-3-Hydroxy-3-methylglutaryl-CoA. (S)-3-Hydroxy-3-methylglutaryl-CoA + CoA <=> Acetyl-CoA + H2O + Acetoacetyl-CoA (R01978, EC 2.3.3.10). Catalysed by hydroxymethylglutaryl-CoA synthase: mvaS (SAA6008_02584).
3) (S)-3-Hydroxy-3-methylglutaryl-CoA => (R)-Mevalonate. Reaction R02082. No gene is listed for this step.
4) (R)-Mevalonate => (R)-5-Phosphomevalonate. ATP + (R)-Mevalonate <=> ADP + (R)-5-Phosphomevalonate (R02245, EC 2.7.1.36). Catalysed by mevalonate kinase: mvaK1 (SAA6008_00597).
5) (R)-5-Phosphomevalonate => (R)-5-Diphosphomevalonate. ATP + (R)-5-Phosphomevalonate <=> ADP + (R)-5-Diphosphomevalonate (R03245, EC 2.7.4.2). Catalysed by phosphomevalonate kinase: mvaK2 (SAA6008_00599).
6) (R)-5-Diphosphomevalonate => Isopentenyl diphosphate. ATP + (R)-5-Diphosphomevalonate <=> ADP + Orthophosphate + Isopentenyl diphosphate + CO2 (R01121, EC 4.1.1.33). Catalysed by diphosphomevalonate decarboxylase: mvaD (SAA6008_00598).
7) Isopentenyl diphosphate <=> Dimethylallyl diphosphate (R01123, EC 5.3.3.2). Catalysed by isopentenyl-diphosphate Delta-isomerase: fni (SAA6008_02383).

## Further reactions
* (S)-3-Hydroxy-3-methylglutaryl-CoA <=> (R)-Mevalonate. (R)-Mevalonate + CoA + 2 NAD+ <=> (S)-3-Hydroxy-3-methylglutaryl-CoA + 2 NADH + 2 H+ (R02081, EC 1.1.1.88). Catalysed by hydroxymethylglutaryl-CoA reductase: mvaA (SAA6008_02583).
* 4-(Cytidine 5'-diphospho)-2-C-methyl-D-erythritol => 2-Phospho-4-(cytidine 5'-diphospho)-2-C-methyl-D-erythritol. 4-(Cytidine 5'-diphospho)-2-C-methyl-D-erythritol + ATP <=> 2-Phospho-4-(cytidine 5'-diphospho)-2-C-methyl-D-erythritol + ADP (R05634, EC 2.7.1.148). Catalysed by 4-diphosphocytidyl-2-C-methyl-D-erythritol kinase: ispE (SAA6008_00499).
* trans,trans-Farnesyl diphosphate => di-trans,poly-cis-Undecaprenyl diphosphate. trans,trans-Farnesyl diphosphate + 8 Isopentenyl diphosphate <=> di-trans,poly-cis-Undecaprenyl diphosphate + 8 Diphosphate (R06447, EC 2.5.1.31). Catalysed by undecaprenyl diphosphate synthase: uppS (SAA6008_01215).
* trans,trans-Farnesyl diphosphate => all-trans-Heptaprenyl diphosphate. trans,trans-Farnesyl diphosphate + 4 Isopentenyl diphosphate <=> all-trans-Heptaprenyl diphosphate + 4 Diphosphate (R09247, EC 2.5.1.30). Catalysed by heptaprenyl diphosphate synthase component 1: SAA6008_01440; heptaprenyl diphosphate synthase component 2: gerCC (SAA6008_01438).

## Modules complete in this genome
* C10-C20 isoprenoid biosynthesis, bacteria (M00364)
